One subsystem of The Consensus Genome-Scale Metabolic Model of Yeast (hongzhonglu/digital_cell_course), a genome-scale metabolic model of Saccharomyces cerevisiae S288C: 18 reactions and 24 genes.

1. citrate to cis-aconitate(3-), cytoplasmic, EC 4.2.1.3
   citrate ⇌ cis-aconitate + H2O  (cytoplasm)
   Genes: ACO1 [YLR304C]
   Evidence: PMID 15975908

2. cis-aconitate(3-) to isocitrate, EC 4.2.1.3
   cis-aconitate + H2O ⇌ isocitrate  (cytoplasm)
   Genes: ACO1 [YLR304C]
   Evidence: PMID 15975908

3. isocitrate dehydrogenase (NADP), EC 1.1.1.42
   isocitrate + NADP(+) ⇌ 2-oxoglutarate + CO2 + NADPH  (cytoplasm)
   Genes: IDP2 [YLR174W]
   Evidence: PMID 9175438

4. fumarase, cytoplasmic, EC 4.2.1.2
   fumarate + H2O ⇌ (S)-malate  (cytoplasm)
   Genes: FUM1 [YPL262W]
   Evidence: PMID 11585823, 20231875

5. malate dehydrogenase, cytoplasmic, EC 1.1.1.37
   (S)-malate + NAD ⇌ H+ + NADH + oxaloacetate  (cytoplasm)
   Genes: MDH2 [YOL126C]
   Evidence: PMID 11914276

6. malate dehydrogenase, peroxisomal, EC 1.1.1.37
   (S)-malate + NAD ⇌ H+ + NADH + oxaloacetate  (peroxisome)
   Genes: MDH3 [YDL078C]
   Evidence: PMID 9175438

7. citrate synthase, peroxisomal, EC 2.3.3.16
   acetyl-CoA + H2O + oxaloacetate → citrate + CoA + H+  (peroxisome)
   Genes: CIT2 [YCR005C]
   Evidence: PMID 10587442

8. cis-aconitate(3-) to isocitrate, EC 4.2.1.3
   cis-aconitate + H2O ⇌ isocitrate  (mitochondrion)
   Genes: ACO1 [YLR304C]
   Evidence: PMID 21623372

9. isocitrate dehydrogenase (NAD+), EC 1.1.1.41
   isocitrate + NAD → 2-oxoglutarate + CO2 + NADH  (mitochondrion)
   Genes: IDH1 [YNL037C] and IDH2 [YOR136W]
   Evidence: PMID 1644826

10. oxoglutarate dehydrogenase (lipoamide), EC 1.2.4.2, 1.8.1.4, 2.3.1.61
   2-oxoglutarate + H+ + lipoamide → CO2 + S(8)-succinyldihydrolipoamide  (mitochondrion)
   Genes: (KGD2 [YDR148C] and LPD1 [YFL018C] and KGD1 [YIL125W] and KGD4 [YFR049W]) or (KGD2 [YDR148C] and LPD1 [YFL018C] and KGD1 [YIL125W])
   Evidence: PMID 10224250

11. oxoglutarate dehydrogenase (dihydrolipoamide S-succinyltransferase), EC 1.2.4.2, 1.8.1.4, 2.3.1.61
   CoA + S(8)-succinyldihydrolipoamide → dihydrolipoamide + succinyl-CoA  (mitochondrion)
   Genes: (KGD2 [YDR148C] and LPD1 [YFL018C] and KGD1 [YIL125W] and KGD4 [YFR049W]) or (KGD2 [YDR148C] and LPD1 [YFL018C] and KGD1 [YIL125W])
   Evidence: PMID 2178788

12. succinate-CoA ligase (ADP-forming), EC 6.2.1.5
   ADP + phosphate + succinyl-CoA → ATP + CoA + succinate  (mitochondrion)
   Genes: LSC2 [YGR244C] and LSC1 [YOR142W]
   Evidence: PMID 9874242

13. succinate dehydrogenase (ubiquinone-6), EC 1.3.5.1
   succinate + ubiquinone-6 ⇌ fumarate + ubiquinol-6  (mitochondrion)
   Genes: (SDH4 [YDR178W] and SDH9 [YJL045W] and SDH3 [YKL141W] and SDH2 [YLL041C]) or (SDH4 [YDR178W] and SDH3 [YKL141W] and SDH1 [YKL148C] and SDH2 [YLL041C]) or (SHH4 [YLR164W] and SDH9 [YJL045W] and SDH3 [YKL141W] and SDH2 [YLL041C])
   Evidence: PMID 9929002

14. fumarase, EC 4.2.1.2
   fumarate + H2O ⇌ (S)-malate  (mitochondrion)
   Genes: FUM1 [YPL262W]
   Evidence: PMID 9627400

15. malate dehydrogenase, EC 1.1.1.37
   (S)-malate + NAD ⇌ H+ + NADH + oxaloacetate  (mitochondrion)
   Genes: MDH1 [YKL085W]
   Evidence: PMID 9175438

16. citrate synthase, EC 2.3.3.1
   acetyl-CoA + H2O + oxaloacetate → citrate + CoA + H+  (mitochondrion)
   Genes: CIT1 [YNR001C] or CIT3 [YPR001W]
   Evidence: PMID 9140965

17. citrate to cis-aconitate(3-), EC 4.2.1.3
   citrate ⇌ cis-aconitate + H2O  (mitochondrion)
   Genes: ACO1 [YLR304C]
   Evidence: PMID 21623372

18. isocitrate dehydrogenase, EC 1.1.1.42
   isocitrate + NADP(+) → 2-oxoglutarate + CO2 + NADPH  (mitochondrion)
   Genes: IDP1 [YDL066W]
   Evidence: PMID 1989987, 8099357

Genes: ACO1, CIT1, CIT3, CIT2, FUM1, IDH1, IDH2, IDP2, MDH1, MDH2, MDH3, KGD2, LPD1, KGD1, KGD4, SDH4, SDH9, SDH3, SDH2, SDH1, SHH4, LSC2, LSC1, IDP1

Subsystem: Citrate cycle (TCA cycle)